Cardiolipin Biosynthesis CL(18:0/20:3(8Z,11Z,14Z)/20:3(8Z,11Z,14Z)/20:4(8Z,11Z,14Z,17Z)) (SMP0084727, PW085745)

Organism: Caenorhabditis elegans
Category: Metabolite Pathway / Metabolic

Description:
Cardiolipin (CL) is an important component of the inner mitochondrial membrane where it constitutes about 20% of the total lipid composition. It is essential for the optimal function of numerous enzymes that are involved in mitochondrial energy metabolism (Wikipedia). Cardiolipin biosynthesis occurs mainly in the mitochondria, but there also exists an alternative synthesis route for CDP-diacylglycerol that takes place in the endoplasmic reticulum. This second route may supplement this pathway. All membrane-localized enzymes are coloured dark green in the image. First, dihydroxyacetone phosphate (or glycerone phosphate) from glycolysis is used by the cytosolic enzyme glycerol-3-phosphate dehydrogenase [NAD(+)] to synthesize sn-glycerol 3-phosphate. Second, the mitochondrial outer membrane enzyme glycerol-3-phosphate acyltransferase esterifies an acyl-group to the sn-1 position of sn-glycerol 3-phosphate to form 1-acyl-sn-glycerol 3-phosphate (lysophosphatidic acid or LPA). Third, the enzyme 1-acyl-sn-glycerol-3-phosphate acyltransferase converts LPA into phosphatidic acid (PA or 1,2-diacyl-sn-glycerol 3-phosphate) by esterifying an acyl-group to the sn-2 position of the glycerol backbone. PA is then transferred to the inner mitochondrial membrane to continue cardiolipin synthesis. Fourth, magnesium-dependent phosphatidate cytidylyltransferase catalyzes the conversion of PA into CDP-diacylglycerol. Fifth, CDP-diacylglycerol--glycerol-3-phosphate 3-phosphatidyltransferase synthesizes phosphatidylglycerophosphate (PGP). Sixth, phosphatidylglycerophosphatase and protein-tyrosine phosphatase dephosphorylates PGP to form phosphatidylglycerol (PG). Last, cardiolipin synthase catalyzes the synthesis of cardiolipin by transferring a phosphatidyl group from a second CDP-diacylglycerol to PG.

Proteins:
Probable glycerol-3-phosphate dehydrogenase 2 (gpdh-2, P34517); Probable cardiolipin synthase (CMP-forming) (crls-1, O01916); Uncharacterized protein (F13D11.3, Q19388); CDP-diacylglycerol--glycerol-3-phosphate 3-phosphatidyltransferase (pgs-1, Q9BL79); Phosphatidate cytidylyltransferase (cdgs-1, P53439); Putative 1-acyl-sn-glycerol-3-phosphate acyltransferase acl-1 (acl-1, Q93841); Probable glycerol-3-phosphate acyltransferase, mitochondrial (acl-6, Q22949)

Metabolites:
CDP-DG(18:0/20:3(8Z,11Z,14Z)); CDP-DG(20:3(8Z,11Z,14Z)/20:4(8Z,11Z,14Z,17Z)); CL(18:0/20:3(8Z,11Z,14Z)/20:3(8Z,11Z,14Z)/20:4(8Z,11Z,14Z,17Z)); Coenzyme A; Cytidine monophosphate; Cytidine triphosphate; Dihomo-gamma-Linolenoyl-CoA; Dihydroxyacetone phosphate; Glycerol 3-phosphate; Hydrogen Ion; LPA(18:0/0:0); NAD; NADH; PA(18:0/20:3(8Z,11Z,14Z)); PG(18:0/20:3(8Z,11Z,14Z)); PGP(18:0/20:3(8Z,11Z,14Z)); Phosphate; Pyrophosphate; Stearoyl-CoA; Water

Steps:
1. NADH + Dihydroxyacetone phosphate + Hydrogen Ion => NAD + Glycerol 3-phosphate; catalyst: Glycerol-3-phosphate dehydrogenase [NAD(+)], cytoplasmic (gpdh-2)
2. Stearoyl-CoA + Glycerol 3-phosphate => Coenzyme A + LPA(18:0/0:0); catalyst: Probable glycerol-3-phosphate acyltransferase, mitochondrial (acl-6)
3. LPA(18:0/0:0) + Dihomo-gamma-Linolenoyl-CoA => Coenzyme A + PA(18:0/20:3(8Z,11Z,14Z)); catalyst: Putative 1-acyl-sn-glycerol-3-phosphate acyltransferase acl-1 (acl-1)
4. Transport: PA(18:0/20:3(8Z,11Z,14Z)) [Mitochondrial Outer Membrane] => PA(18:0/20:3(8Z,11Z,14Z)) [Mitochondrial Inner Membrane]
5. Cytidine triphosphate + PA(18:0/20:3(8Z,11Z,14Z)) => Pyrophosphate + CDP-DG(18:0/20:3(8Z,11Z,14Z)); catalyst: Phosphatidate cytidylyltransferase (cdgs-1); EC 2.7.7.41
6. CDP-DG(18:0/20:3(8Z,11Z,14Z)) + Glycerol 3-phosphate => Cytidine monophosphate + PGP(18:0/20:3(8Z,11Z,14Z)); catalyst: CDP-diacylglycerol--glycerol-3-phosphate 3-phosphatidyltransferase (pgs-1); EC 2.7.8.5
7. PGP(18:0/20:3(8Z,11Z,14Z)) + Water => PG(18:0/20:3(8Z,11Z,14Z)) + Phosphate; catalyst: Uncharacterized protein (F13D11.3)
8. CDP-DG(20:3(8Z,11Z,14Z)/20:4(8Z,11Z,14Z,17Z)) + PG(18:0/20:3(8Z,11Z,14Z)) => Cytidine monophosphate + CL(18:0/20:3(8Z,11Z,14Z)/20:3(8Z,11Z,14Z)/20:4(8Z,11Z,14Z,17Z)); catalyst: Probable cardiolipin synthase (CMP-forming) (crls-1)

Linked pathways:
Glycolysis via Dihydroxyacetone phosphate

References:
PMID 22409430, PMID 28978773, PMID 26121959, PMID 7906398, PMID 9851916, PMID 24449268